One subsystem of 1950585.0 (lanl/friendlyNets), a genome-scale metabolic model of Bacteroidales bacterium UBA4676: 9 reactions and 6 genes.
The model file names no subsystems; reactions are grouped by the subsystem or pathway that their identifiers have in BiGG, VMH, KEGG or MetaCyc, so a group may be only a fragment of its pathway.

- 4-(Phosphonooxy)-threonine + NAD ⇌ 2-Amino-3-oxo-4-phosphonooxybutyrate + NADH + H+ in the cytosol. NAD-dependent threonine 4-phosphate dehydrogenase (EC 1.1.1.262), encoded by MDA3822424.1.
- 4-Phosphoerythronate + NAD ⇌ 2-Oxo-3-hydroxy-4-phosphobutanoate + NADH + H+ in the cytosol. 4-phospho-D-erythronate:NAD+ 2-oxidoreductase (EC 1.1.1.290), encoded by MDA3823150.1.
- 2-Oxoglutarate + 4-(Phosphonooxy)-threonine ⇌ L-Glutamate + 2-Oxo-3-hydroxy-4-phosphobutanoate in the cytosol. O-Phospho-4-hydroxy-L-threonine:2-oxoglutarate aminotransferase (EC 2.6.1.52), encoded by MDA3823593.1.
- Pyridoxal + ATP → ADP + Pyridoxal phosphate + H+ in the cytosol. ATP:pyridoxal 5'-phosphotransferase (EC 2.7.1.35), encoded by MDA3824141.1.
- H2O + 4-(Phosphonooxy)-threonine → 4-Hydroxy-L-threonine + Phosphate in the cytosol. O-Phospho-4-hydroxy-L-threonine phospho-lyase (adding water) (EC 4.2.3.1), encoded by MDA3823918.1.
- Pyridoxol + ATP → Pyridoxine phosphate + ADP + H+ in the cytosol. ATP:pyridoxine 5'-phosphotransferase (EC 2.7.1.-, 2.7.1.35), encoded by MDA3824141.1.
- O2 + Pyridoxine phosphate → Pyridoxal phosphate + H2O2 in the cytosol. Pyridoxine 5-phosphate:oxygen oxidoreductase (deaminating) (EC 1.4.3.5), encoded by MDA3821860.1.
- PM + ATP → ADP + H+ + Pyridoxamine phosphate in the cytosol. ATP:pyridoxal 5'-phosphotransferase (EC 2.7.1.35), encoded by MDA3824141.1.
- Pyridoxamine phosphate + H2O + O2 → Pyridoxal phosphate + NH3 + H2O2 in the cytosol. Pyridoxamine-5'-phosphate:oxygen oxidoreductase (deaminating) (EC 1.4.3.5), encoded by MDA3821860.1.

Subsystem: Vitamin B6 metabolism